Gut microbiome atlas model msp_0344: Vitamin B6 metabolism
Organism: [Anaerotruncus] sp. CAG:390 (metagenomic species pangenome msp_0344)
6 reactions.
The model file names no subsystems; reactions are grouped by the subsystem or pathway that their identifiers have in BiGG, VMH, KEGG or MetaCyc, so a group may be only a fragment of its pathway.

1. ATP:pyridoxal 5'-phosphotransferase (rxn00124), EC 2.7.1.35
   ATP + Pyridoxal → ADP + Pyridoxal phosphate  (cytosol)

2. ATP:pyridoxal 5'-phosphotransferase (rxn01396), EC 2.7.1.35
   ATP + Pyridoxol → ADP + Pyridoxine phosphate  (cytosol)

3. ATP:pyridoxal 5'-phosphotransferase (rxn01807), EC 2.7.1.35
   ATP + PM → ADP + Pyridoxamine phosphate  (cytosol)

4. O-Phospho-4-hydroxy-L-threonine:2-oxoglutarate aminotransferase (rxn03445), EC 2.6.1.52
   2-Oxoglutarate + 4-(Phosphonooxy)-threonine ⇌ L-Glutamate + 2-Oxo-3-hydroxy-4-phosphobutanoate  (cytosol)

5. O-Phospho-4-hydroxy-L-threonine phospho-lyase (adding water) (rxn03446), EC 4.2.3.1
   H2O + 4-(Phosphonooxy)-threonine → Phosphate + H+ + 4-Hydroxy-L-threonine  (cytosol)

6. pyridoxine 5'-phosphate synthase (rxn04070), EC 2.6.99.2
   1-deoxy-D-xylulose5-phosphate + 3-Amino-2-oxopropyl phosphate → 2 H2O + Phosphate + 2 H+ + Pyridoxine phosphate  (cytosol)